AGORA2 Streptococcus pneumoniae GA19077: Cell wall biosynthesis
Organism: Streptococcus pneumoniae GA19077
52 reactions and 21 genes.

reaction | equation | compartment | EC | gene rule | PMID
CDPGLYCGPT: CDP-glycerol polyglycerophosphate glycerophosphotransferase | N-Acetyl-beta-D-mannosaminyl-1,4-N-acetyl-D- glucosaminyldiphosphoundecaprenol + 45 CDPglycerol <-> 45 CMP + 45 H+ + Prenol-45n teichoic acid | cytosol | - | - | -
ALAPGPL: D-alanine-polyphosphoribitol ligase | 45 D-alanine + 45 ATP + Prenol-45n teichoic acid -> 45 AMP + 45 H2O + 45 Diphosphate + Prenol-45n teichoic acid-alanine substituted | cytosol | - | SPAR56_RS04155 and SPAR56_RS04145 and SPAR56_RS04150 and SPAR56_RS04140 | -
TECAAE: Teichoic acid D-alanine substituted export | Peptidoglycan polymer (n-1 subunits) + Prenol-45n teichoic acid-alanine substituted <-> glycerol teichoic acid (n=45), linked, D-ala substituted + Undecaprenyl phosphate | cytosol | - | - | -
ACGAMT: UDP-N-acetylglucosamine:undecaprenylphosphate N-acetylglucosamine -1-phosphate transferase | UDP-N-acetyl-alpha-D-glucosamine(2-) + Undecaprenyl phosphate -> UMP + Undecaprenyl diphospho N-acetyl-glucosamine | cytosol | 2.7.8.33 | - | -
TECA4S: Minor teichoic acid synthesis (n=30) | H2O + 30 UDP-N-acetyl-D-galactosamine(2-) + 30 UDPglucose <-> minor teichoic acid (acetylgalactosamine glucose phosphate, n=30) + 30 UDP + 30 UMP | cytosol | - | - | -
PAPPT2: phospho-N-acetylmuramoyl-pentapeptide-transferase (gamma-glutamate) | UDP-N-acetylmuramoyl-L-alanyl-gamma-D-glutamyl-L-lysyl-D-alanyl-D-alanine + Undecaprenyl phosphate -> Undecaprenyl-diphospho-N-acetylmuramoyl-L-alanyl-gamma-D-glutamyl-L-lysyl-D-alanyl-D-alanine + UMP | cytosol | 2.7.8.13 | SPAR56_RS05875 | -
UAGPT2: UDP-N-acetylglucosamine-N-acetylmuramyl-(pentapeptide)pyrophosphoryl-undecaprenol N-acetylglucosamine transferase | Undecaprenyl-diphospho-N-acetylmuramoyl-L-alanyl-gamma-D-glutamyl-L-lysyl-D-alanyl-D-alanine + UDP-N-acetyl-alpha-D-glucosamine(2-) -> H+ + Undecaprenyl-diphospho-N-acetylmuramoyl-(N-acetylglucosamine)-L-alanyl-gamma-D-glutamyl-L-lysyl-D-alanyl-D-alanine + UDP | cytosol | 2.4.1.227 | SPAR56_RS07460 | -
GLNSP2: glutamine synthetase (uaaGgla) | ATP + Ammonium + Undecaprenyl-diphospho-N-acetylmuramoyl-(N-acetylglucosamine)-L-alanyl-gamma-D-glutamyl-L-lysyl-D-alanyl-D-alanine -> ADP + H+ + phosphate + Undecaprenyl-diphospho-N-acetylmuramoyl-(N-acetylglucosamine)-L-alanyl-D-isoglutaminyl-L-lysyl-D-alanyl-D-alanine | cytosol | 6.3.1.2 | SPAR56_RS06665 | -
PAPPT3: phospho-N-acetylmuramoyl-pentapeptide-transferase (meso-2,6-diaminopimelate) | Undecaprenyl phosphate + UDP-N-acetylmuramoyl-L-alanyl-D-glutamyl-meso-2,6-diaminopimeloyl-D-alanyl-D-alanine -> Undecaprenyl-diphospho-N-acetylmuramoyl-L-alanyl-D-glutamyl-meso-2,6-diaminopimeloyl-D-alanyl-D-alanine + UMP | cytosol | 2.7.8.13 | SPAR56_RS05875 | -
UAGPT3: UDP-N-acetylglucosamine-N-acetylmuramyl-(pentapeptide)pyrophosphoryl-undecaprenol N-acetylglucosamine transferase | UDP-N-acetyl-alpha-D-glucosamine(2-) + Undecaprenyl-diphospho-N-acetylmuramoyl-L-alanyl-D-glutamyl-meso-2,6-diaminopimeloyl-D-alanyl-D-alanine -> H+ + Undecaprenyl-diphospho-N-acetylmuramoyl-(N-acetylglucosamine)-L-ala-D-glu-meso-2,6-diaminopimeloyl-D-ala-D-ala + UDP | cytosol | 2.4.1.227 | SPAR56_RS07460 | -
GLNSP3: glutamine synthetase (uaagmda) | ATP + Ammonium + Undecaprenyl-diphospho-N-acetylmuramoyl-(N-acetylglucosamine)-L-ala-D-glu-meso-2,6-diaminopimeloyl-D-ala-D-ala -> ADP + H+ + phosphate + Undecaprenyl-diphospho-N-acetylmuramoyl-(N-acetylglucosamine)-L-alanyl-D-glutaminyl-meso-2,6-diaminopimeloyl-D-alanyl-D-alanine | cytosol | 6.3.1.2 | SPAR56_RS06665 | -
PEPGLY: Peptidoglycan subunit synthesis | Peptidoglycan polymer (n-1 subunits) + H+ + Undecaprenyl-diphospho-N-acetylmuramoyl-(N-acetylglucosamine)-L-ala-D-glu-meso-2,6-diaminopimeloyl-D-ala-D-ala -> Peptidoglycan polymer (n subunits) + CO2 + Undecaprenyl diphosphate | cytosol | - | SPAR56_RS13940 or SPAR56_RS06015 or SPAR56_RS14475 | -
UDCPDP: undecaprenyl-diphosphatase | H2O + Undecaprenyl diphosphate -> H+ + phosphate + Undecaprenyl phosphate | cytosol | 3.6.1.27 | SPAR56_RS06460 | -
TECAGE: Teichoic acid glucose substituted export | Peptidoglycan polymer (n-1 subunits) + Prenol-45n teichoic acid-glucose substituted <-> glycerol teichoic acid (n=45), linked, glucose substituted + Undecaprenyl phosphate | cytosol | - | - | -
TECAUE: Teichoic acid unsubstituted export | Peptidoglycan polymer (n-1 subunits) + Prenol-45n teichoic acid <-> glycerol teichoic acid (n=45), linked, unsubstituted + Undecaprenyl phosphate | cytosol | - | - | -
PGPGT: Polyglycerol-phosphate alpha-glucosyltransferase | Prenol-45n teichoic acid + 45 UDPglucose <-> 45 H+ + Prenol-45n teichoic acid-glucose substituted + 45 UDP | cytosol | - | - | -
G1PACT: glucosamine-1-phosphate N-acetyltransferase | Acetyl-CoA + D-Glucosamine 1-phosphate -> N-Acetyl-D-glucosamine 1-phosphate + CoA + H+ | cytosol | 2.3.1.157 | 760797.3.1159_5_4.peg | -
GLNSP1: glutamine synthetase (uaaAgld) | ATP + Ammonium + Undecaprenyl-diphospho-N-acetylmuramoyl-(N-acetylglucosamine)-L-alanyl-D-glutamyl-L-lysyl-D-alanyl-D-alanine -> ADP + H+ + phosphate + Undecaprenyl-diphospho-N-acetylmuramoyl-(N-acetylglucosamine)-L-alanyl-D-glutaminyl-L-lysyl-D-alanyl-D-alanine | cytosol | 6.3.1.2 | SPAR56_RS06665 | -
HDG3PACT: Hexadecanoyl(palmitoyl)-glycerol-3-phosphate O-acyltransferase | Glycerol 3-phosphate + fa6coa,Iso-C16:0 CoA Isohexadecanoyl-CoA <-> 1-hexadecanoyl-sn-glycerol 3-phosphate + CoA | cytosol | - | SPAR56_RS08230 and SPAR56_RS03635 | -
IHDUDPMG: isoheptadecanoyl-UDP-glucosyltransferase (monoglucosyl) | 1,2-Diisoheptadecanoyl-sn-glycerol + UDPglucose <-> H+ + Monoglucosyl-1,2 diisoheptadecanoylglycerol + UDP | cytosol | - | - | -
IHDUDPG: isoheptadecanoyl-UDP-glucosyltransferase (diglucosyl) | Monoglucosyl-1,2 diisoheptadecanoylglycerol + UDPglucose <-> Diglucosyl-1,2 diisoheptadecanoylglycerol + H+ + UDP | cytosol | - | - | -
TECA1SI17: isoheptadecanoyl-lipoteichoic acid synthesis (n=24), linked, unsubstituted | 24 CDPglycerol + Diglucosyl-1,2 diisoheptadecanoylglycerol <-> 24 CMP + 24 H+ + Isoheptadecanoyllipoteichoic acid (n=24), linked, unsubstituted | cytosol | 2.7.8.12 | - | -
TECA2SI17: Isoheptadecanoyl-lipoteichoic acid synthesis n=24 linked glucose substituted | Isoheptadecanoyllipoteichoic acid (n=24), linked, unsubstituted + 24 UDPglucose <-> 24 H+ + Isoheptadecanoyllipoteichoic acid (n=24), linked, glucose substituted + 24 UDP | cytosol | - | - | -
TECA3SI17: Isoheptadecanoyl-lipoteichoic acid synthesis n=24 unlinked D-alanine substituted | 24 D-alanine + 24 ATP + Isoheptadecanoyllipoteichoic acid (n=24), linked, unsubstituted -> 24 AMP + 24 H2O + Isoheptadecanoyllipoteichoic acid (n=24), linked, D-alanine substituted + 24 Diphosphate | cytosol | - | SPAR56_RS04155 | -
TECA5SI17: isoheptadecanoyl-lipoteichoic acid synthesis (n=24), linked, N-acetylglucosamine substituted | Isoheptadecanoyllipoteichoic acid (n=24), linked, unsubstituted + 24 UDP-N-acetyl-alpha-D-glucosamine(2-) <-> 24 H+ + Isoheptadecanoyllipoteichoic acid (n=24), linked, N-acetyl-D-glucosamine + 24 UDP | cytosol | 2.7.8.- | - | -
PGAMT: phosphoglucosamine mutase | D-Glucosamine 1-phosphate <-> D-Glucosamine 6-phosphate | cytosol | 5.4.2.10 | 760797.3.1628_3.peg | -
SGAT: Stearoyl-glycerol-3-phosphate O-acyltransferase | Glycerol 3-phosphate + Stearoyl-CoA (n-C18:0CoA) -> 1-octadecanoyl-sn-glycerol 3-phosphate + CoA | cytosol | - | SPAR56_RS08230 and SPAR56_RS03635 | -
SUDPMGT: Stearoyl-UDP-glucosyltransferase monoglucosyl | 1,2-Diacyl-sn-glycerol (dioctadecanoyl, n-C18:0) + UDPglucose -> H+ + Monoglucosyl-1,2 distearoylglycerol + UDP | cytosol | - | - | -
SUDPDGT: Stearoyl-UDP-glucosyltransferase diglucosyl | Monoglucosyl-1,2 distearoylglycerol + UDPglucose -> Diglucosyl-1,2 distearoylglycerol + H+ + UDP | cytosol | - | - | -
TECA1S180: stearoyl-lipoteichoic acid synthesis (n=24), linked, unsubstituted | 24 CDPglycerol + Diglucosyl-1,2 distearoylglycerol <-> 24 CMP + 24 H+ + Stearoyllipoteichoic acid (n=24), linked, unsubstituted | cytosol | 2.7.8.12 | - | -
TECA2S180: Stearoyl-lipoteichoic acsd synthesis n=24 linked glucose substituted | Stearoyllipoteichoic acid (n=24), linked, unsubstituted + 24 UDPglucose <-> 24 H+ + Stearoyllipoteichoic acid (n=24), linked, glucose substituted + 24 UDP | cytosol | - | - | -
TECA3S180: Stearoyl-lipoteichoic acid synthesis n=24 unlinked D-alanine substituted | 24 D-alanine + 24 ATP + Stearoyllipoteichoic acid (n=24), linked, unsubstituted -> 24 AMP + 24 H2O + 24 Diphosphate + Stearoyllipoteichoic acid (n=24), linked, D-alanine substituted | cytosol | - | SPAR56_RS04155 | -
TECA5S180: stearoyl-lipoteichoic acid synthesis (n=24), linked, N-acetylglucosamine substituted | Stearoyllipoteichoic acid (n=24), linked, unsubstituted + 24 UDP-N-acetyl-alpha-D-glucosamine(2-) <-> 24 H+ + Stearoyllipoteichoic acid (n=24), linked, N-acetyl-D-glucosamine + 24 UDP | cytosol | 2.7.8.- | - | -
TDG3PACT: Tetradecanoyl-CoA(myristoyl)-glycerol-3-phosphate O-acyltransferase | Glycerol 3-phosphate + Tetradecanoyl-CoA (n-C14:0CoA) <-> 1-tetradecanoyl-sn-glycerol 3-phosphate + CoA | cytosol | - | SPAR56_RS08230 and SPAR56_RS03635 | -
TDPDRE: DTDP-4-Dehydrorhamnose 3, 5-Epimerase | dTDP-4-dehydro-6-deoxy-alpha-D-glucose(2-) -> dTDP-4-dehydro-6-deoxy-L-mannose(2-) | cytosol | 5.1.3.13 | SPAR56_RS05965 | -
TECA1SAI17: anteisoheptadecanoyl-lipoteichoic acid synthesis (n=24), linked, unsubstituted | 24 CDPglycerol + Diglucosyl-1,2 dianteisoheptadecanoylglycerol <-> Anteisoheptadecanoyllipoteichoic acid (n=24), linked, unsubstituted + 24 CMP + 24 H+ | cytosol | 2.7.8.12 | - | -
TECA2SAI17: Anteisoheptadecanoyl-lipoteichoic acid synthesis n=24 linked glucose substituted | Anteisoheptadecanoyllipoteichoic acid (n=24), linked, unsubstituted + 24 UDPglucose <-> Anteisoheptadecanoyllipoteichoic acid (n=24), linked, glucose substituted + 24 H+ + 24 UDP | cytosol | - | - | -
TECA3SAI17: Anteisoheptadecanoyl-lipoteichoic acid synthesis n=24 unlinked D-alanine substituted | Anteisoheptadecanoyllipoteichoic acid (n=24), linked, unsubstituted + 24 D-alanine + 24 ATP -> Anteisoheptadecanoyllipoteichoic acid (n=24), linked, D-alanine substituted + 24 AMP + 24 H2O + 24 Diphosphate | cytosol | - | SPAR56_RS04155 | -
TECA5SAI17: anteisoheptadecanoyl-lipoteichoic acid synthesis (n=24), linked, N-acetylglucosamine substituted | Anteisoheptadecanoyllipoteichoic acid (n=24), linked, unsubstituted + 24 UDP-N-acetyl-alpha-D-glucosamine(2-) <-> Anteisoheptadecanoyllipoteichoic acid (n=24), linked, N-acetyl-D-glucosamine + 24 H+ + 24 UDP | cytosol | 2.7.8.- | - | -
TECA3S140: Myristoyl-lipoteichoic acid synthesis n=24 unlinked D-alanine substituted | 24 D-alanine + 24 ATP + Myristoyllipoteichoic acid (n=24), linked, unsubstituted -> 24 AMP + 24 H2O + Myristoyllipoteichoic acid (n=24), linked, D-alanine substituted + 24 Diphosphate | cytosol | - | SPAR56_RS04155 | -
TECA3S160: Palmitoyl-lipoteichoic acid synthesis n=24 unlinked D-alanine substituted | 24 D-alanine + 24 ATP + Palmitoyllipoteichoic acid (n=24), linked, unsubstituted -> 24 AMP + 24 H2O + Palmitoyllipoteichoic acid (n=24), linked, D-alanine substituted + 24 Diphosphate | cytosol | - | SPAR56_RS04155 | -
TECA3SAI15: Anteisopentadecanoyl-lipoteichoic acid synthesis n=24 unlinked D-alanine substituted | Anteisopentadecanoyllipoteichoic acid (n=24), linked, unsubstituted + 24 D-alanine + 24 ATP -> Anteisopentadecanoyllipoteichoic acid (n=24), linked, D-alanine substituted + 24 AMP + 24 H2O + 24 Diphosphate | cytosol | - | SPAR56_RS04155 | -
TECA3SI14: Isotetradecanoyl-lipoteichoic acid synthesis n=24 unlinked D-alanine substituted | 24 D-alanine + 24 ATP + Isotetradecanoyllipoteichoic acid (n=24), linked, unsubstituted -> 24 AMP + 24 H2O + Isotetradecanoyllipoteichoic acid (n=24), linked, D-alanine substituted + 24 Diphosphate | cytosol | - | SPAR56_RS04155 | -
TECA3SI15: Isopentadecanoyl-lipoteichoic acid synthesis n=24 unlinked D-alanine substituted | 24 D-alanine + 24 ATP + Isopentadecanoyllipoteichoic acid (n=24), linked, unsubstituted -> 24 AMP + 24 H2O + Isopentadecanoyllipoteichoic acid (n=24), linked, D-alanine substituted + 24 Diphosphate | cytosol | - | SPAR56_RS04155 | -
TECA3SI16: Isohexadecanoyl-lipoteichoic acid synthesis n=24 unlinked D-alanine substituted | 24 D-alanine + 24 ATP + Isohexadecanoyllipoteichoic acid (n=24), linked, unsubstituted -> 24 AMP + 24 H2O + Isohexadecanoyllipoteichoic acid (n=24), linked, D-alanine substituted + 24 Diphosphate | cytosol | - | SPAR56_RS04155 | -
UAPGR: UDP-N-acetylenolpyruvoylglucosamine reductase | H+ + NADPH + UDP-N-acetyl-3-O-(1-carboxyvinyl)-D-glucosamine -> NADP+ + UDP-N-acetylmuramate | cytosol | 1.1.1.158 | SPAR56_RS10425 | -
UAMAS: UDP-N-acetylmuramoyl-L-alanine synthetase | L-alanine + ATP + UDP-N-acetylmuramate -> ADP + H+ + phosphate + UDP-N-acetylmuramoyl-L-alanine | cytosol | 6.3.2.8 | SPAR56_RS10970 | -
UAMAGS: UDP-N-acetylmuramoyl-L-alanyl-D-glutamate synthetase | ATP + D-Glutamate + UDP-N-acetylmuramoyl-L-alanine -> ADP + H+ + phosphate + UDP-N-acetylmuramoyl-L-alanyl-D-glutamate | cytosol | 6.3.2.9 | SPAR56_RS07455 | -
UAAGDS: UDP-N-acetylmuramoyl-L-alanyl-D-glutamyl-meso-2,6-diaminopimelate synthetase | meso-2,6-Diaminoheptanedioate + ATP + UDP-N-acetylmuramoyl-L-alanyl-D-glutamate -> ADP + H+ + phosphate + UDP-N-acetylmuramoyl-L-alanyl-D-gamma-glutamyl-meso-2,6-diaminopimelate | cytosol | 6.3.2.13 | - | -
UGMDDS: UDP-N-acetylmuramoyl-L-alanyl-D-glutamyl-meso-2,6-diaminopimeloyl-D-alanyl-D-alanine synthetase | D-Alanyl-D-alanine + ATP + UDP-N-acetylmuramoyl-L-alanyl-D-gamma-glutamyl-meso-2,6-diaminopimelate -> ADP + H+ + phosphate + UDP-N-acetylmuramoyl-L-alanyl-D-glutamyl-meso-2,6-diaminopimeloyl-D-alanyl-D-alanine | cytosol | 6.3.2.15 | - | -
UDCPDPS: Undecaprenyl diphosphate synthase | Farnesyl diphosphate + 8 Isopentenyl diphosphate -> 8 Diphosphate + Undecaprenyl diphosphate | cytosol | 2.5.1.31 | SPAR56_RS05520 | -
URFGTT | 2-Octaprenyl-6-methoxy-1,4-benzoquinone + S-Adenosyl-L-methionine -> 2-Octaprenyl-3-methyl-6-methoxy-1,4-benzoquinone + S-Adenosyl-L-homocysteine + H+ | cytosol | 2.1.1.- | 760797.3.1645_13.peg | -